Pathway: RNA polymerase - Mesomycoplasma hyopneumoniae 7422
KEGG pathway mhyo03020
Organism: Mesomycoplasma hyopneumoniae 7422 (Prokaryotes > Bacteria > Mycoplasmatota > Mesomycoplasma)
Projected from a reference pathway through KEGG orthologs, so not all of it need apply to this organism.
Class: Genetic Information Processing > Transcription

Genes:
- rpoA (MHL_0652): DNA-directed RNA polymerase subunit alpha [K03040; EC 2.7.7.6]
- rpoB (MHL_2339): DNA-directed RNA polymerase subunit beta [K03043; EC 2.7.7.6]
- rpoC (MHL_3067): DNA-directed RNA polymerase subunit beta' [K03046; EC 2.7.7.6]
